Pathway: Protein export - Borreliella afzelii K78
KEGG pathway bafe03060
Organism: Borreliella afzelii K78 (Prokaryotes > Bacteria > Spirochaetota > Borreliella)
The steps and any description are KEGG's general ones. This genome's genes are matched to them by orthology.
Class: Genetic Information Processing > Folding, sorting and degradation

[Genes]
secY (BAFK78_499): preprotein translocase, SecY subunit [K03076]
secE (BAFK78_389): preprotein translocase subunit SecE [K03073]
secG (BAFK78_053): preprotein translocase, SecG subunit [K03075]
secD (BAFK78_661): protein-export membrane protein SecD [K03072]
secF (BAFK78_662): protein-export membrane protein SecF [K03074]
yajC (BAFK78_660): preprotein translocase, YajC subunit [K03210]
BAFK78_440: inner membrane protein OxaA [K03217]
secA (BAFK78_150): preprotein translocase, SecA subunit [K03070; EC 7.4.2.8]
ffh (BAFK78_703): signal recognition particle protein [K03106; EC 3.6.5.4]
BAFK78_463: Bacterial small signal recognition particle RNA [K01983]
ftsY (BAFK78_075): signal recognition particle-docking protein FtsY [K03110]
lepB (BAFK78_259): signal peptidase I [K03100; EC 3.4.21.89]
lepB-1 (BAFK78_030): signal peptidase I [K03100; EC 3.4.21.89]
lepB-2 (BAFK78_031): signal peptidase I [K03100; EC 3.4.21.89]
lspA (BAFK78_472): signal peptidase II [K03101; EC 3.4.23.36]
